1170318.3 (emmamglass/PATHGENN): Tryptophan metabolism
Organism: Cutibacterium avidum 44067
11 reactions and 7 genes.
The model file names no subsystems; reactions are grouped by the subsystem or pathway that their identifiers have in BiGG, VMH, KEGG or MetaCyc, so a group may be only a fragment of its pathway.
Gene identifiers with a prefix, such as pra:PALO_09275, appear to be sequence matches in KEGG and can belong to other species.

1. Tryptamine:Oxygen Oxidoreductase(Deaminating) (rxn31773_c), EC 1.4.3.22, 1.4.3.4, 1.4.3.6
   O2 + Tryptamine + H2O -> H2O2 + Indoleacetaldehyde + NH3  (cytosol)
   Genes: pra:PALO_09275

2. Serotonin Oxidase (rxn21114_c), EC 1.4.3.4
   Serotonin + H2O + O2 -> 5-Hydroxyindoleacetaldehyde + NH3 + H2O2  (cytosol)
   Genes: pra:PALO_09275

3. 3-Hydroxykynurenamine:Oxygen Oxidoreductase(Deaminating)(Flavin-Containing) (rxn03358_c), EC 1.4.3.4
   3-Hydroxykynurenamine + O2 -> Quinoline-4,8-diol + NH3 + H2O2  (cytosol)
   Genes: pra:PALO_09275

4. 5-Hydroxykynurenamine:Oxygen Oxidoreductase(Deaminating)(Flavin-Containing) (rxn03359_c), EC 1.4.3.4
   5-Hydroxykynurenamine + O2 -> Quinoline-4,6-diol + NH3 + H2O2  (cytosol)
   Genes: pra:PALO_09275

5. 2-Oxoadipate Dehydrogenase Complex (rxn33618_c), EC 1.2.4.2, 1.8.1.4, 2.3.1.61
   NAD + CoA + 2-Oxoadipate <-> Glutaryl-CoA + NADH + CO2  (cytosol)
   Genes: pac:PPA1261

6. Acetyl-CoA:aralkylamine N-acetyltransferase (rxn02084_c), EC 2.3.1.87
   Acetyl-CoA + Serotonin -> N-Acetylserotonin + CoA + H+  (cytosol)
   Genes: smaf:D781_3274

7. Hydorogen-peroxide:hydrogen-peroxide oxidoreductase (rxn11962_c), EC 1.11.1.21, 1.11.1.6
   2 3-Hydroxyanthranilate + 4 O2 -> 2 O2- + Cinnavalininate + 2 H2O2 + 2 H+  (cytosol)
   Genes: pra:PALO_10120

8. Arylformamidase (rxn34212_c), EC 3.5.1.9
   N-Formylkynurenine + H2O <-> L-Kynurenine + Formate + H+  (cytosol)
   Genes: vam:C4F17_10770

9. Aryl-formylamine amidohydrolase (rxn03362_c), EC 3.5.1.9
   5-Hydroxy-N-formylkynurenine + H2O <-> 5-Hydroxykynurenine + Formate + H+  (cytosol)
   Genes: vam:C4F17_10770

10. N-Formylanthranilate amidohydrolase (rxn00729_c), EC 3.5.1.9
   Formylanthranilate + H2O <-> Formate + H+ + Anthranilate  (cytosol)
   Genes: vam:C4F17_10770

11. Indole Acetamide Hydrolase (rxn38702_c), EC 3.5.1.4
   Indole-3-acetamide + H2O -> Indoleacetate + NH3  (cytosol)
   Genes: bsed:DN745_04490 or lagg:B0E33_10030